One subsystem of AGORA2 Yersinia enterocolitica subsp palearctica YE 149, a genome-scale metabolic model of Yersinia enterocolitica subsp palearctica YE 149, version 2.01: 20 reactions and 19 genes.

- S-Adenosyl-L-methionine + zymosterol <-> S-Adenosyl-L-homocysteine + Fecosterol + proton in the cytosol. S-Adenosyl-L-methionine:zymosterol C-methyltransferase, encoded by YE149_RS01780 or WP_005165383.1.
- S-Adenosyl-L-methionine + Cycloartenol <-> 24-Methylenecycloartanol + S-Adenosyl-L-homocysteine + proton in the cytosol. S-Adenosyl-L-methionine: Cycloartenol Methyltransferase, encoded by YE149_RS01780 or WP_005165383.1.
- Protein N6,N6-dimethyl-L-lysine + S-Adenosyl-L-methionine <-> Protein N6,N6,N6-trimethyl-L-lysine + S-Adenosyl-L-homocysteine in the cytosol. S-Adenosyl-L-methionine:cytochrome-c-L-lysine N6-methyltransferase, encoded by YE149_RS19200.
- S-Adenosyl-L-methionine + Calmodulin L-lysine <-> S-Adenosyl-L-homocysteine + Calmodulin N6-methyl-L-lysine + proton in the cytosol. S-Adenosyl-L-methionine:calmodulin-L-lysine N6-methyltransferase, encoded by YE149_RS19200.
- 16-Methoxy-2,3-dihydro-3-hydroxytabersonine + S-Adenosyl-L-methionine <-> S-Adenosyl-L-homocysteine + Deacetoxyvindoline + proton in the cytosol. S-adenosyl-L-methionine:16-methoxy-2,3-dihydro-3-hydroxytabersonine N-methyltransferase, encoded by YE149_RS02295 or WP_005156776.1.
- S-Adenosyl-L-methionine + Apigenin <-> Acacetin + S-Adenosyl-L-homocysteine + proton in the cytosol. S-Adenosyl-L-methionine:5,7,4-trihydroxyflavone 4-O-methyltransferase, encoded by YE149_RS16640 or WP_013649850.1.
- Caffeoyl-CoA + Pelargonidin 3,5-di-beta-D-glucoside <-> Coenzyme A + proton + Pelargonidin 3-glucoside 5-caffeoylglucoside in the cytosol. hydroxycinnamoyl-CoA:anthocyanidin 3,5-diglucoside 5-O-glucoside-6-O-hydroxycinnamoyltransferase, encoded by YE149_RS06915.
- Caffeoyl-CoA + Delphinidin 3,5-diglucoside <-> Coenzyme A + Delphinidin 3-glucoside 5-caffoyl-glucoside + proton in the cytosol. hydroxycinnamoyl-CoA:anthocyanidin 3,5-diglucoside 5-O-glucoside-6-O-hydroxycinnamoyltransferase, encoded by YE149_RS06915.
- 4-coumaroyl-CoA(4-) + Pelargonidin 3,5-di-beta-D-glucoside <-> Pelargonidin 3-O-beta-D-glucoside 5-O-(6-coumaroyl-beta-D-glucoside) + Coenzyme A in the cytosol. hydroxycinnamoyl-CoA:anthocyanidin 3,5-diglucoside 5-O-glucoside-6-O-hydroxycinnamoyltransferase, encoded by YE149_RS06915.
- 4-coumaroyl-CoA(4-) + Delphinidin 3,5-diglucoside <-> Delphinidin 3-O-beta-D-glucoside 5-O-(6-coumaroyl-beta-D-glucoside) + Coenzyme A in the cytosol. hydroxycinnamoyl-CoA:anthocyanidin 3,5-diglucoside 5-O-glucoside-6-O-hydroxycinnamoyltransferase, encoded by YE149_RS06915.
- Caffeoyl-CoA + Cyanin <-> Cyanidin 3-glucoside 5-caffeoylglucoside + Coenzyme A + proton in the cytosol. hydroxycinnamoyl-CoA:anthocyanidin 3,5-diglucoside 5-O-glucoside-6-O-hydroxycinnamoyltransferase, encoded by YE149_RS06915.
- 4-coumaroyl-CoA(4-) + Cyanin <-> Cyanidin 3-O-beta-D-glucoside 5-O-(6-coumaroyl-beta-D-glucoside) + Coenzyme A in the cytosol. hydroxycinnamoyl-CoA:anthocyanidin 3,5-diglucoside 5-O-glucoside-6-O-hydroxycinnamoyltransferase, encoded by YE149_RS06915.
- anthranilate + Malonyl-CoA <-> Coenzyme A + N-Malonylanthranilate in the cytosol. Malonyl-CoA:anthranilate N-malonyltransferase, encoded by WP_004391708.1 or YE149_RS01615.
- Nicotinamide adenine dinucleotide + (R)-Mandelate <-> Benzoylformate + proton + Nicotinamide adenine dinucleotide - reduced in the cytosol. (R)-mandelate:NAD+ 2-oxidoreductase, encoded by WP_005158505.1 or YE149_RS06000 or WP_005178403.1.
- O2 + Quercetin <-> 2-Protocatechoylphloroglucinolcarboxylate + carbon monoxide in the cytosol. quercetin:oxygen 2,3-oxidoreductase (decyclizing), encoded by WP_005162923.1 or WP_005157444.1.
- Water + Nicotinamide adenine dinucleotide + (R)-(+)-Citronellal <-> Citronellate + 2 proton + Nicotinamide adenine dinucleotide - reduced in the cytosol. (R)-(+)-Citronellal:NAD+ Oxidoreductase, encoded by WP_005158505.1 or YE149_RS06000 or WP_005178403.1.
- Water + Nicotinamide adenine dinucleotide + (S)-3,7-Dimethyloct-6-enal <-> Citronellate + 2 proton + Nicotinamide adenine dinucleotide - reduced in the cytosol. (S)-(-)-Citronellal:NAD+ Oxidoreductase, encoded by WP_005158505.1 or YE149_RS06000 or WP_005178403.1.
- trans-Cinnamate + UDPglucose <-> trans-Cinnamoyl beta-D-glucoside + UDP in the cytosol. UDPglucose:trans-cinnamate beta-D-glucosyltransferase, encoded by WP_005162567.1.
- Violaxanthin <-> Neoxanthin in the cytosol. violaxanthin-neoxanthin isomerase (epoxide-opening), encoded by YE149_RS12155 or YE149_RS02885 or WP_005159032.1.
- 9-cis-Neoxanthin <-> 9-cis-Violaxanthin in the cytosol. violaxanthin-neoxanthin isomerase (epoxide-opening), encoded by YE149_RS02885 or YE149_RS12155 or WP_005159032.1.

Genes: YE149_RS01780, WP_005165383.1, YE149_RS19200, YE149_RS06915, WP_004391708.1, YE149_RS01615, YE149_RS02295, WP_005156776.1, WP_005158505.1, YE149_RS06000, WP_005178403.1, WP_005162923.1, WP_005157444.1, YE149_RS16640, WP_013649850.1, WP_005162567.1, YE149_RS12155, YE149_RS02885, WP_005159032.1

Subsystem: Flavonoid, isoflavonoid, and polyphenol metabolism